Glycerolipid metabolism in Saccharomyces cerevisiae S288C (part 2 of 3)
Subsystem of The Consensus Genome-Scale Metabolic Model of Yeast (vttresearch/Comp2GPR), a genome-scale metabolic model of Saccharomyces cerevisiae S288C. It holds 365 reactions and 30 genes.

110. PE (1-18:0, 2-16:1) diacylglycerol (1-18:0, 2-18:1) acyltransferase, ER membrane, EC 2.3.1.158
   diglyceride (1-18:0, 2-18:1) + phosphatidylethanolamine (1-18:0, 2-16:1) ⇌ triglyceride (1-18:0, 2-18:1, 3-16:1) + 1-acylglycerophosphoethanolamine (18:0)  (endoplasmic reticulum membrane)
   Genes: LRO1
   Evidence: PMID 22345606

111. PE (1-18:1, 2-16:1) diacylglycerol (1-18:0, 2-18:1) acyltransferase, ER membrane, EC 2.3.1.158
   diglyceride (1-18:0, 2-18:1) + phosphatidylethanolamine (1-18:1, 2-16:1) ⇌ triglyceride (1-18:0, 2-18:1, 3-16:1) + 1-acylglycerophosphoethanolamine (18:1)  (endoplasmic reticulum membrane)
   Genes: LRO1
   Evidence: PMID 22345606

112. PC (1-16:0, 2-16:1) diacylglycerol (1-18:0, 2-18:1) acyltransferase, ER membrane, EC 2.3.1.158
   diglyceride (1-18:0, 2-18:1) + phosphatidylcholine (1-16:0, 2-16:1) ⇌ triglyceride (1-18:0, 2-18:1, 3-16:1) + 1-acylglycerophosphocholine (16:0)  (endoplasmic reticulum membrane)
   Genes: LRO1
   Evidence: PMID 22345606

113. PC (1-16:1, 2-16:1) diacylglycerol (1-18:0, 2-18:1) acyltransferase, ER membrane, EC 2.3.1.158
   diglyceride (1-18:0, 2-18:1) + phosphatidylcholine (1-16:1, 2-16:1) ⇌ triglyceride (1-18:0, 2-18:1, 3-16:1) + 1-acylglycerophosphocholine (16:1)  (endoplasmic reticulum membrane)
   Genes: LRO1
   Evidence: PMID 22345606

114. PC (1-18:1, 2-16:1) diacylglycerol (1-18:0, 2-18:1) acyltransferase, ER membrane, EC 2.3.1.158
   diglyceride (1-18:0, 2-18:1) + phosphatidylcholine (1-18:1, 2-16:1) ⇌ triglyceride (1-18:0, 2-18:1, 3-16:1) + 1-acylglycerophosphocholine (18:1)  (endoplasmic reticulum membrane)
   Genes: LRO1
   Evidence: PMID 22345606

115. PC (1-18:1, 2-18:1) diacylglycerol (1-18:0, 2-18:1) acyltransferase, ER membrane, EC 2.3.1.158
   diglyceride (1-18:0, 2-18:1) + phosphatidylcholine (1-18:1, 2-18:1) ⇌ triglyceride (1-18:0, 2-18:1, 3-18:1) + 1-acylglycerophosphocholine (18:1)  (endoplasmic reticulum membrane)
   Genes: LRO1
   Evidence: PMID 22345606

116. PE (1-16:0, 2-18:1) diacylglycerol (1-18:0, 2-18:1) acyltransferase, ER membrane, EC 2.3.1.158
   diglyceride (1-18:0, 2-18:1) + phosphatidylethanolamine (1-16:0, 2-18:1) ⇌ triglyceride (1-18:0, 2-18:1, 3-18:1) + 1-acylglycerophosphoethanolamine (16:0)  (endoplasmic reticulum membrane)
   Genes: LRO1
   Evidence: PMID 22345606

117. PE (1-16:1, 2-18:1) diacylglycerol (1-18:0, 2-18:1) acyltransferase, ER membrane, EC 2.3.1.158
   diglyceride (1-18:0, 2-18:1) + phosphatidylethanolamine (1-16:1, 2-18:1) ⇌ triglyceride (1-18:0, 2-18:1, 3-18:1) + 1-acylglycerophosphoethanolamine (16:1)  (endoplasmic reticulum membrane)
   Genes: LRO1
   Evidence: PMID 22345606

118. PE (1-18:0, 2-18:1) diacylglycerol (1-18:0, 2-18:1) acyltransferase, ER membrane, EC 2.3.1.158
   diglyceride (1-18:0, 2-18:1) + phosphatidylethanolamine (1-18:0, 2-18:1) ⇌ triglyceride (1-18:0, 2-18:1, 3-18:1) + 1-acylglycerophosphoethanolamine (18:0)  (endoplasmic reticulum membrane)
   Genes: LRO1
   Evidence: PMID 22345606

119. PE (1-18:1, 2-18:1) diacylglycerol (1-18:0, 2-18:1) acyltransferase, ER membrane, EC 2.3.1.158
   diglyceride (1-18:0, 2-18:1) + phosphatidylethanolamine (1-18:1, 2-18:1) ⇌ triglyceride (1-18:0, 2-18:1, 3-18:1) + 1-acylglycerophosphoethanolamine (18:1)  (endoplasmic reticulum membrane)
   Genes: LRO1
   Evidence: PMID 22345606

120. PC (1-16:0, 2-18:1) diacylglycerol (1-18:0, 2-18:1) acyltransferase, ER membrane, EC 2.3.1.158
   diglyceride (1-18:0, 2-18:1) + phosphatidylcholine (1-16:0, 2-18:1) ⇌ triglyceride (1-18:0, 2-18:1, 3-18:1) + 1-acylglycerophosphocholine (16:0)  (endoplasmic reticulum membrane)
   Genes: LRO1
   Evidence: PMID 22345606

121. PC (1-16:1, 2-18:1) diacylglycerol (1-18:0, 2-18:1) acyltransferase, ER membrane, EC 2.3.1.158
   diglyceride (1-18:0, 2-18:1) + phosphatidylcholine (1-16:1, 2-18:1) ⇌ triglyceride (1-18:0, 2-18:1, 3-18:1) + 1-acylglycerophosphocholine (16:1)  (endoplasmic reticulum membrane)
   Genes: LRO1
   Evidence: PMID 22345606

122. PC (1-18:0, 2-18:1) diacylglycerol (1-18:0, 2-18:1) acyltransferase, ER membrane, EC 2.3.1.158
   diglyceride (1-18:0, 2-18:1) + phosphatidylcholine (1-18:0, 2-18:1) ⇌ triglyceride (1-18:0, 2-18:1, 3-18:1) + 1-acylglycerophosphocholine (18:0)  (endoplasmic reticulum membrane)
   Genes: LRO1
   Evidence: PMID 22345606

123. PC (1-18:0, 2-16:1) diacylglycerol (1-18:1, 2-18:1) acyltransferase, ER membrane, EC 2.3.1.158
   diglyceride (1-18:1, 2-18:1) + phosphatidylcholine (1-18:0, 2-16:1) ⇌ triglyceride (1-18:1, 2-18:1, 3-16:1) + 1-acylglycerophosphocholine (18:0)  (endoplasmic reticulum membrane)
   Genes: LRO1
   Evidence: PMID 22345606

124. PE (1-16:0, 2-16:1) diacylglycerol (1-18:1, 2-18:1) acyltransferase, ER membrane, EC 2.3.1.158
   diglyceride (1-18:1, 2-18:1) + phosphatidylethanolamine (1-16:0, 2-16:1) ⇌ triglyceride (1-18:1, 2-18:1, 3-16:1) + 1-acylglycerophosphoethanolamine (16:0)  (endoplasmic reticulum membrane)
   Genes: LRO1
   Evidence: PMID 22345606

125. PE (1-16:1, 2-16:1) diacylglycerol (1-18:1, 2-18:1) acyltransferase, ER membrane, EC 2.3.1.158
   diglyceride (1-18:1, 2-18:1) + phosphatidylethanolamine (1-16:1, 2-16:1) ⇌ triglyceride (1-18:1, 2-18:1, 3-16:1) + 1-acylglycerophosphoethanolamine (16:1)  (endoplasmic reticulum membrane)
   Genes: LRO1
   Evidence: PMID 22345606

126. PE (1-18:0, 2-16:1) diacylglycerol (1-18:1, 2-18:1) acyltransferase, ER membrane, EC 2.3.1.158
   diglyceride (1-18:1, 2-18:1) + phosphatidylethanolamine (1-18:0, 2-16:1) ⇌ triglyceride (1-18:1, 2-18:1, 3-16:1) + 1-acylglycerophosphoethanolamine (18:0)  (endoplasmic reticulum membrane)
   Genes: LRO1
   Evidence: PMID 22345606

127. PE (1-18:1, 2-16:1) diacylglycerol (1-18:1, 2-18:1) acyltransferase, ER membrane, EC 2.3.1.158
   diglyceride (1-18:1, 2-18:1) + phosphatidylethanolamine (1-18:1, 2-16:1) ⇌ triglyceride (1-18:1, 2-18:1, 3-16:1) + 1-acylglycerophosphoethanolamine (18:1)  (endoplasmic reticulum membrane)
   Genes: LRO1
   Evidence: PMID 22345606

128. PC (1-16:0, 2-16:1) diacylglycerol (1-18:1, 2-18:1) acyltransferase, ER membrane, EC 2.3.1.158
   diglyceride (1-18:1, 2-18:1) + phosphatidylcholine (1-16:0, 2-16:1) ⇌ triglyceride (1-18:1, 2-18:1, 3-16:1) + 1-acylglycerophosphocholine (16:0)  (endoplasmic reticulum membrane)
   Genes: LRO1
   Evidence: PMID 22345606

129. PC (1-16:1, 2-16:1) diacylglycerol (1-18:1, 2-18:1) acyltransferase, ER membrane, EC 2.3.1.158
   diglyceride (1-18:1, 2-18:1) + phosphatidylcholine (1-16:1, 2-16:1) ⇌ triglyceride (1-18:1, 2-18:1, 3-16:1) + 1-acylglycerophosphocholine (16:1)  (endoplasmic reticulum membrane)
   Genes: LRO1
   Evidence: PMID 22345606

130. PC (1-18:1, 2-16:1) diacylglycerol (1-18:1, 2-18:1) acyltransferase, ER membrane, EC 2.3.1.158
   diglyceride (1-18:1, 2-18:1) + phosphatidylcholine (1-18:1, 2-16:1) ⇌ triglyceride (1-18:1, 2-18:1, 3-16:1) + 1-acylglycerophosphocholine (18:1)  (endoplasmic reticulum membrane)
   Genes: LRO1
   Evidence: PMID 22345606

131. PC (1-18:1, 2-18:1) diacylglycerol (1-18:1, 2-18:1) acyltransferase, ER membrane, EC 2.3.1.158
   diglyceride (1-18:1, 2-18:1) + phosphatidylcholine (1-18:1, 2-18:1) ⇌ triglyceride (1-18:1, 2-18:1, 3-18:1) + 1-acylglycerophosphocholine (18:1)  (endoplasmic reticulum membrane)
   Genes: LRO1
   Evidence: PMID 22345606

132. PE (1-16:0, 2-18:1) diacylglycerol (1-18:1, 2-18:1) acyltransferase, ER membrane, EC 2.3.1.158
   diglyceride (1-18:1, 2-18:1) + phosphatidylethanolamine (1-16:0, 2-18:1) ⇌ triglyceride (1-18:1, 2-18:1, 3-18:1) + 1-acylglycerophosphoethanolamine (16:0)  (endoplasmic reticulum membrane)
   Genes: LRO1
   Evidence: PMID 22345606

133. PE (1-16:1, 2-18:1) diacylglycerol (1-18:1, 2-18:1) acyltransferase, ER membrane, EC 2.3.1.158
   diglyceride (1-18:1, 2-18:1) + phosphatidylethanolamine (1-16:1, 2-18:1) ⇌ triglyceride (1-18:1, 2-18:1, 3-18:1) + 1-acylglycerophosphoethanolamine (16:1)  (endoplasmic reticulum membrane)
   Genes: LRO1
   Evidence: PMID 22345606

134. PE (1-18:0, 2-18:1) diacylglycerol (1-18:1, 2-18:1) acyltransferase, ER membrane, EC 2.3.1.158
   diglyceride (1-18:1, 2-18:1) + phosphatidylethanolamine (1-18:0, 2-18:1) ⇌ triglyceride (1-18:1, 2-18:1, 3-18:1) + 1-acylglycerophosphoethanolamine (18:0)  (endoplasmic reticulum membrane)
   Genes: LRO1
   Evidence: PMID 22345606

135. PE (1-18:1, 2-18:1) diacylglycerol (1-18:1, 2-18:1) acyltransferase, ER membrane, EC 2.3.1.158
   diglyceride (1-18:1, 2-18:1) + phosphatidylethanolamine (1-18:1, 2-18:1) ⇌ triglyceride (1-18:1, 2-18:1, 3-18:1) + 1-acylglycerophosphoethanolamine (18:1)  (endoplasmic reticulum membrane)
   Genes: LRO1
   Evidence: PMID 22345606

136. PC (1-16:0, 2-18:1) diacylglycerol (1-18:1, 2-18:1) acyltransferase, ER membrane, EC 2.3.1.158
   diglyceride (1-18:1, 2-18:1) + phosphatidylcholine (1-16:0, 2-18:1) ⇌ triglyceride (1-18:1, 2-18:1, 3-18:1) + 1-acylglycerophosphocholine (16:0)  (endoplasmic reticulum membrane)
   Genes: LRO1
   Evidence: PMID 22345606

137. PC (1-16:1, 2-18:1) diacylglycerol (1-18:1, 2-18:1) acyltransferase, ER membrane, EC 2.3.1.158
   diglyceride (1-18:1, 2-18:1) + phosphatidylcholine (1-16:1, 2-18:1) ⇌ triglyceride (1-18:1, 2-18:1, 3-18:1) + 1-acylglycerophosphocholine (16:1)  (endoplasmic reticulum membrane)
   Genes: LRO1
   Evidence: PMID 22345606

138. PC (1-18:0, 2-18:1) diacylglycerol (1-18:1, 2-18:1) acyltransferase, ER membrane, EC 2.3.1.158
   diglyceride (1-18:1, 2-18:1) + phosphatidylcholine (1-18:0, 2-18:1) ⇌ triglyceride (1-18:1, 2-18:1, 3-18:1) + 1-acylglycerophosphocholine (18:0)  (endoplasmic reticulum membrane)
   Genes: LRO1
   Evidence: PMID 22345606

139. diacylglycerol acyltransferase (1-16:0, 2-16:1, 3-18:0), ER membrane, EC 2.3.1.20, 2.3.1.22, 2.3.1.26
   stearoyl-CoA + diglyceride (1-16:0, 2-16:1) → CoA + triglyceride (1-16:0, 2-16:1, 3-18:0)  (endoplasmic reticulum membrane)
   Genes: ARE1 or ARE2 or DGA1
   Evidence: PMID 22345606

140. diacylglycerol acyltransferase (1-16:0, 2-16:1, 3-18:1), ER membrane, EC 2.3.1.20, 2.3.1.22, 2.3.1.26
   oleoyl-CoA + diglyceride (1-16:0, 2-16:1) → CoA + triglyceride (1-16:0, 2-16:1, 3-18:1)  (endoplasmic reticulum membrane)
   Genes: ARE1 or ARE2 or DGA1
   Evidence: PMID 22345606

141. 1-acyl-sn-glycerol-3-phosphate acyltransferase (1-16:0, 2-18:1), ER membrane, EC 2.3.1.23, 2.3.1.51
   oleoyl-CoA + 1-acyl-sn-glycerol 3-phosphate (16:0) → CoA + phosphatidate (1-16:0, 2-18:1)  (endoplasmic reticulum membrane)
   Genes: SLC1 or ALE1
   Evidence: PMID 22345606

142. PA phosphatase (1-16:0, 2-18:1), ER membrane, EC 3.1.3.4
   H2O + phosphatidate (1-16:0, 2-18:1) → 2 H+ + phosphate + diglyceride (1-16:0, 2-18:1)  (endoplasmic reticulum membrane)
   Genes: PAH1
   Evidence: PMID 22345606
   Note: model.S(1281,1037) curated (PR #222)

143. diacylglycerol acyltransferase (1-16:0, 2-18:1, 3-16:0), ER membrane, EC 2.3.1.20, 2.3.1.22, 2.3.1.26
   palmitoyl-CoA + diglyceride (1-16:0, 2-18:1) → CoA + triglyceride (1-16:0, 2-18:1, 3-16:0)  (endoplasmic reticulum membrane)
   Genes: ARE1 or ARE2 or DGA1
   Evidence: PMID 22345606

144. diacylglycerol acyltransferase (1-16:0, 2-18:1, 3-16:1), ER membrane, EC 2.3.1.20, 2.3.1.22, 2.3.1.26
   palmitoleoyl-CoA(4-) + diglyceride (1-16:0, 2-18:1) → CoA + triglyceride (1-16:0, 2-18:1, 3-16:1)  (endoplasmic reticulum membrane)
   Genes: ARE1 or ARE2 or DGA1
   Evidence: PMID 22345606

145. diacylglycerol acyltransferase (1-16:0, 2-18:1, 3-18:0), ER membrane, EC 2.3.1.20, 2.3.1.22, 2.3.1.26
   stearoyl-CoA + diglyceride (1-16:0, 2-18:1) → CoA + triglyceride (1-16:0, 2-18:1, 3-18:0)  (endoplasmic reticulum membrane)
   Genes: ARE1 or ARE2 or DGA1
   Evidence: PMID 22345606

146. diacylglycerol acyltransferase (1-16:0, 2-18:1, 3-18:1), ER membrane, EC 2.3.1.20, 2.3.1.22, 2.3.1.26
   oleoyl-CoA + diglyceride (1-16:0, 2-18:1) → CoA + triglyceride (1-16:0, 2-18:1, 3-18:1)  (endoplasmic reticulum membrane)
   Genes: ARE1 or ARE2 or DGA1
   Evidence: PMID 22345606

147. glycerol-3-phosphate acyltransferase (16:1), ER membrane, EC 2.3.1.15, 2.3.1.42
   2 H+ + palmitoleoyl-CoA(4-) + glycerol 3-phosphate → CoA + 1-acyl-sn-glycerol 3-phosphate (16:1)  (endoplasmic reticulum membrane)
   Genes: SCT1 or GPT2
   Evidence: PMID 22345606
   Note: model.S(1281,1001) curated (PR #222)

148. 1-acyl-sn-glycerol-3-phosphate acyltransferase (1-16:1, 2-16:1), ER membrane, EC 2.3.1.23, 2.3.1.51
   palmitoleoyl-CoA(4-) + 1-acyl-sn-glycerol 3-phosphate (16:1) → CoA + phosphatidate (1-16:1, 2-16:1)  (endoplasmic reticulum membrane)
   Genes: ALE1
   Evidence: PMID 22345606

149. PA phosphatase (1-16:1, 2-16:1), ER membrane, EC 3.1.3.4
   H2O + phosphatidate (1-16:1, 2-16:1) → 2 H+ + phosphate + diglyceride (1-16:1, 2-16:1)  (endoplasmic reticulum membrane)
   Genes: PAH1
   Evidence: PMID 22345606
   Note: model.S(1281,1038) curated (PR #222)

150. diacylglycerol acyltransferase (1-16:1, 2-16:1, 3-16:0), ER membrane, EC 2.3.1.20, 2.3.1.22, 2.3.1.26
   palmitoyl-CoA + diglyceride (1-16:1, 2-16:1) → CoA + triglyceride (1-16:1, 2-16:1, 3-16:0)  (endoplasmic reticulum membrane)
   Genes: ARE1 or ARE2 or DGA1
   Evidence: PMID 22345606

151. diacylglycerol acyltransferase (1-16:1, 2-16:1, 3-16:1), ER membrane, EC 2.3.1.20, 2.3.1.22, 2.3.1.26
   palmitoleoyl-CoA(4-) + diglyceride (1-16:1, 2-16:1) → CoA + triglyceride (1-16:1, 2-16:1, 3-16:1)  (endoplasmic reticulum membrane)
   Genes: ARE1 or ARE2 or DGA1
   Evidence: PMID 22345606

152. diacylglycerol acyltransferase (1-16:1, 2-16:1, 3-18:0), ER membrane, EC 2.3.1.20, 2.3.1.22, 2.3.1.26
   stearoyl-CoA + diglyceride (1-16:1, 2-16:1) → CoA + triglyceride (1-16:1, 2-16:1, 3-18:0)  (endoplasmic reticulum membrane)
   Genes: ARE1 or ARE2 or DGA1
   Evidence: PMID 22345606

153. diacylglycerol acyltransferase (1-16:1, 2-16:1, 3-18:1), ER membrane, EC 2.3.1.20, 2.3.1.22, 2.3.1.26
   oleoyl-CoA + diglyceride (1-16:1, 2-16:1) → CoA + triglyceride (1-16:1, 2-16:1, 3-18:1)  (endoplasmic reticulum membrane)
   Genes: ARE1 or ARE2 or DGA1
   Evidence: PMID 22345606

154. 1-acyl-sn-glycerol-3-phosphate acyltransferase (1-16:1, 2-18:1), ER membrane, EC 2.3.1.23, 2.3.1.51
   oleoyl-CoA + 1-acyl-sn-glycerol 3-phosphate (16:1) → CoA + phosphatidate (1-16:1, 2-18:1)  (endoplasmic reticulum membrane)
   Genes: SLC1 or ALE1
   Evidence: PMID 22345606

155. PA phosphatase (1-16:1, 2-18:1), ER membrane, EC 3.1.3.4
   H2O + phosphatidate (1-16:1, 2-18:1) → 2 H+ + phosphate + diglyceride (1-16:1, 2-18:1)  (endoplasmic reticulum membrane)
   Genes: PAH1
   Evidence: PMID 22345606
   Note: model.S(1281,1039) curated (PR #222)

156. diacylglycerol acyltransferase (1-16:1, 2-18:1, 3-16:0), ER membrane, EC 2.3.1.20, 2.3.1.22, 2.3.1.26
   palmitoyl-CoA + diglyceride (1-16:1, 2-18:1) → CoA + triglyceride (1-16:1, 2-18:1, 3-16:0)  (endoplasmic reticulum membrane)
   Genes: ARE1 or ARE2 or DGA1
   Evidence: PMID 22345606

157. diacylglycerol acyltransferase (1-16:1, 2-18:1, 3-16:1), ER membrane, EC 2.3.1.20, 2.3.1.22, 2.3.1.26
   palmitoleoyl-CoA(4-) + diglyceride (1-16:1, 2-18:1) → CoA + triglyceride (1-16:1, 2-18:1, 3-16:1)  (endoplasmic reticulum membrane)
   Genes: ARE1 or ARE2 or DGA1
   Evidence: PMID 22345606

158. diacylglycerol acyltransferase (1-16:1, 2-18:1, 3-18:0), ER membrane, EC 2.3.1.20, 2.3.1.22, 2.3.1.26
   stearoyl-CoA + diglyceride (1-16:1, 2-18:1) → CoA + triglyceride (1-16:1, 2-18:1, 3-18:0)  (endoplasmic reticulum membrane)
   Genes: ARE1 or ARE2 or DGA1
   Evidence: PMID 22345606

159. diacylglycerol acyltransferase (1-16:1, 2-18:1, 3-18:1), ER membrane, EC 2.3.1.20, 2.3.1.22, 2.3.1.26
   oleoyl-CoA + diglyceride (1-16:1, 2-18:1) → CoA + triglyceride (1-16:1, 2-18:1, 3-18:1)  (endoplasmic reticulum membrane)
   Genes: ARE1 or ARE2 or DGA1
   Evidence: PMID 22345606

160. glycerol-3-phosphate acyltransferase (18:0), ER membrane, EC 2.3.1.15, 2.3.1.42
   2 H+ + stearoyl-CoA + glycerol 3-phosphate → CoA + 1-acyl-sn-glycerol 3-phosphate (18:0)  (endoplasmic reticulum membrane)
   Genes: GPT2
   Evidence: PMID 22345606
   Note: model.S(1281,1002) curated (PR #222)

161. 1-acyl-sn-glycerol-3-phosphate acyltransferase (1-18:0, 2-16:1), ER membrane, EC 2.3.1.23, 2.3.1.51
   palmitoleoyl-CoA(4-) + 1-acyl-sn-glycerol 3-phosphate (18:0) → CoA + phosphatidate (1-18:0, 2-16:1)  (endoplasmic reticulum membrane)
   Genes: ALE1
   Evidence: PMID 22345606

162. PA phosphatase (1-18:0, 2-16:1), ER membrane, EC 3.1.3.4
   H2O + phosphatidate (1-18:0, 2-16:1) → 2 H+ + phosphate + diglyceride (1-18:0, 2-16:1)  (endoplasmic reticulum membrane)
   Genes: PAH1
   Evidence: PMID 22345606
   Note: model.S(1281,1040) curated (PR #222)

163. diacylglycerol acyltransferase (1-18:0, 2-16:1, 3-16:0), ER membrane, EC 2.3.1.20, 2.3.1.22, 2.3.1.26
   palmitoyl-CoA + diglyceride (1-18:0, 2-16:1) → CoA + triglyceride (1-18:0, 2-16:1, 3-16:0)  (endoplasmic reticulum membrane)
   Genes: ARE1 or ARE2 or DGA1
   Evidence: PMID 22345606

164. diacylglycerol acyltransferase (1-18:0, 2-16:1, 3-16:1), ER membrane, EC 2.3.1.20, 2.3.1.22, 2.3.1.26
   palmitoleoyl-CoA(4-) + diglyceride (1-18:0, 2-16:1) → CoA + triglyceride (1-18:0, 2-16:1, 3-16:1)  (endoplasmic reticulum membrane)
   Genes: ARE1 or ARE2 or DGA1
   Evidence: PMID 22345606

165. diacylglycerol acyltransferase (1-18:0, 2-16:1, 3-18:0), ER membrane, EC 2.3.1.20, 2.3.1.22, 2.3.1.26
   stearoyl-CoA + diglyceride (1-18:0, 2-16:1) → CoA + triglyceride (1-18:0, 2-16:1, 3-18:0)  (endoplasmic reticulum membrane)
   Genes: ARE1 or ARE2 or DGA1
   Evidence: PMID 22345606

166. diacylglycerol acyltransferase (1-18:0, 2-16:1, 3-18:1), ER membrane, EC 2.3.1.20, 2.3.1.22, 2.3.1.26
   oleoyl-CoA + diglyceride (1-18:0, 2-16:1) → CoA + triglyceride (1-18:0, 2-16:1, 3-18:1)  (endoplasmic reticulum membrane)
   Genes: ARE1 or ARE2 or DGA1
   Evidence: PMID 22345606

167. 1-acyl-sn-glycerol-3-phosphate acyltransferase (1-18:0, 2-18:1), ER membrane, EC 2.3.1.23, 2.3.1.51
   oleoyl-CoA + 1-acyl-sn-glycerol 3-phosphate (18:0) → CoA + phosphatidate (1-18:0, 2-18:1)  (endoplasmic reticulum membrane)
   Genes: SLC1 or ALE1
   Evidence: PMID 22345606

168. PA phosphatase (1-18:0, 2-18:1), ER membrane, EC 3.1.3.4
   H2O + phosphatidate (1-18:0, 2-18:1) → 2 H+ + phosphate + diglyceride (1-18:0, 2-18:1)  (endoplasmic reticulum membrane)
   Genes: PAH1
   Evidence: PMID 22345606
   Note: model.S(1281,1041) curated (PR #222)

169. diacylglycerol acyltransferase (1-18:0, 2-18:1, 3-16:0), ER membrane, EC 2.3.1.20, 2.3.1.22, 2.3.1.26
   palmitoyl-CoA + diglyceride (1-18:0, 2-18:1) → CoA + triglyceride (1-18:0, 2-18:1, 3-16:0)  (endoplasmic reticulum membrane)
   Genes: ARE1 or ARE2 or DGA1
   Evidence: PMID 22345606

170. diacylglycerol acyltransferase (1-18:0, 2-18:1, 3-16:1), ER membrane, EC 2.3.1.20, 2.3.1.22, 2.3.1.26
   palmitoleoyl-CoA(4-) + diglyceride (1-18:0, 2-18:1) → CoA + triglyceride (1-18:0, 2-18:1, 3-16:1)  (endoplasmic reticulum membrane)
   Genes: ARE1 or ARE2 or DGA1
   Evidence: PMID 22345606

171. diacylglycerol acyltransferase (1-18:0, 2-18:1, 3-18:0), ER membrane, EC 2.3.1.20, 2.3.1.22, 2.3.1.26
   stearoyl-CoA + diglyceride (1-18:0, 2-18:1) → CoA + triglyceride (1-18:0, 2-18:1, 3-18:0)  (endoplasmic reticulum membrane)
   Genes: ARE1 or ARE2 or DGA1
   Evidence: PMID 22345606

172. diacylglycerol acyltransferase (1-18:0, 2-18:1, 3-18:1), ER membrane, EC 2.3.1.20, 2.3.1.22, 2.3.1.26
   oleoyl-CoA + diglyceride (1-18:0, 2-18:1) → CoA + triglyceride (1-18:0, 2-18:1, 3-18:1)  (endoplasmic reticulum membrane)
   Genes: ARE1 or ARE2 or DGA1
   Evidence: PMID 22345606

173. glycerol-3-phosphate acyltransferase (18:1), ER membrane, EC 2.3.1.15, 2.3.1.42
   2 H+ + oleoyl-CoA + glycerol 3-phosphate → CoA + 1-acyl-sn-glycerol 3-phosphate (18:1)  (endoplasmic reticulum membrane)
   Genes: GPT2
   Evidence: PMID 22345606
   Note: model.S(1281,1003) curated (PR #222)

174. 1-acyl-sn-glycerol-3-phosphate acyltransferase (1-18:1, 2-16:1), ER membrane, EC 2.3.1.23, 2.3.1.51
   palmitoleoyl-CoA(4-) + 1-acyl-sn-glycerol 3-phosphate (18:1) → CoA + phosphatidate (1-18:1, 2-16:1)  (endoplasmic reticulum membrane)
   Genes: ALE1
   Evidence: PMID 22345606

175. PA phosphatase (1-18:1, 2-16:1), ER membrane, EC 3.1.3.4
   H2O + phosphatidate (1-18:1, 2-16:1) → 2 H+ + phosphate + diglyceride (1-18:1, 2-16:1)  (endoplasmic reticulum membrane)
   Genes: PAH1
   Evidence: PMID 22345606
   Note: model.S(1281,1042) curated (PR #222)

176. diacylglycerol acyltransferase (1-18:1, 2-16:1, 3-16:0), ER membrane, EC 2.3.1.20, 2.3.1.22, 2.3.1.26
   palmitoyl-CoA + diglyceride (1-18:1, 2-16:1) → CoA + triglyceride (1-18:1, 2-16:1, 3-16:0)  (endoplasmic reticulum membrane)
   Genes: ARE1 or ARE2 or DGA1
   Evidence: PMID 22345606

177. diacylglycerol acyltransferase (1-18:1, 2-16:1, 3-16:1), ER membrane, EC 2.3.1.20, 2.3.1.22, 2.3.1.26
   palmitoleoyl-CoA(4-) + diglyceride (1-18:1, 2-16:1) → CoA + triglyceride (1-18:1, 2-16:1, 3-16:1)  (endoplasmic reticulum membrane)
   Genes: ARE1 or ARE2 or DGA1
   Evidence: PMID 22345606

178. diacylglycerol acyltransferase (1-18:1, 2-16:1, 3-18:0), ER membrane, EC 2.3.1.20, 2.3.1.22, 2.3.1.26
   stearoyl-CoA + diglyceride (1-18:1, 2-16:1) → CoA + triglyceride (1-18:1, 2-16:1, 3-18:0)  (endoplasmic reticulum membrane)
   Genes: ARE1 or ARE2 or DGA1
   Evidence: PMID 22345606

179. diacylglycerol acyltransferase (1-18:1, 2-16:1, 3-18:1), ER membrane, EC 2.3.1.20, 2.3.1.22, 2.3.1.26
   oleoyl-CoA + diglyceride (1-18:1, 2-16:1) → CoA + triglyceride (1-18:1, 2-16:1, 3-18:1)  (endoplasmic reticulum membrane)
   Genes: ARE1 or ARE2 or DGA1
   Evidence: PMID 22345606

180. 1-acyl-sn-glycerol-3-phosphate acyltransferase (1-18:1, 2-18:1), ER membrane, EC 2.3.1.23, 2.3.1.51
   oleoyl-CoA + 1-acyl-sn-glycerol 3-phosphate (18:1) → CoA + phosphatidate (1-18:1, 2-18:1)  (endoplasmic reticulum membrane)
   Genes: SLC1 or ALE1
   Evidence: PMID 22345606

181. PA phosphatase (1-18:1, 2-18:1), ER membrane, EC 3.1.3.4
   H2O + phosphatidate (1-18:1, 2-18:1) → 2 H+ + phosphate + diglyceride (1-18:1, 2-18:1)  (endoplasmic reticulum membrane)
   Genes: PAH1
   Evidence: PMID 22345606
   Note: model.S(1281,1043) curated (PR #222)

182. diacylglycerol acyltransferase (1-18:1, 2-18:1, 3-16:0), ER membrane, EC 2.3.1.20, 2.3.1.22, 2.3.1.26
   palmitoyl-CoA + diglyceride (1-18:1, 2-18:1) → CoA + triglyceride (1-18:1, 2-18:1, 3-16:0)  (endoplasmic reticulum membrane)
   Genes: ARE1 or ARE2 or DGA1
   Evidence: PMID 22345606

183. diacylglycerol acyltransferase (1-18:1, 2-18:1, 3-16:1), ER membrane, EC 2.3.1.20, 2.3.1.22, 2.3.1.26
   palmitoleoyl-CoA(4-) + diglyceride (1-18:1, 2-18:1) → CoA + triglyceride (1-18:1, 2-18:1, 3-16:1)  (endoplasmic reticulum membrane)
   Genes: ARE1 or ARE2 or DGA1
   Evidence: PMID 22345606

184. diacylglycerol acyltransferase (1-18:1, 2-18:1, 3-18:0), ER membrane, EC 2.3.1.20, 2.3.1.22, 2.3.1.26
   stearoyl-CoA + diglyceride (1-18:1, 2-18:1) → CoA + triglyceride (1-18:1, 2-18:1, 3-18:0)  (endoplasmic reticulum membrane)
   Genes: ARE1 or ARE2 or DGA1
   Evidence: PMID 22345606

185. diacylglycerol acyltransferase (1-18:1, 2-18:1, 3-18:1), ER membrane, EC 2.3.1.20, 2.3.1.22, 2.3.1.26
   oleoyl-CoA + diglyceride (1-18:1, 2-18:1) → CoA + triglyceride (1-18:1, 2-18:1, 3-18:1)  (endoplasmic reticulum membrane)
   Genes: ARE1 or ARE2 or DGA1
   Evidence: PMID 22345606

186. dihydroxyacetone phosphate acyltransferase (16:0), ER membrane, EC 2.3.1.15, 2.3.1.42
   2 H+ + palmitoyl-CoA + dihydroxyacetone phosphate → CoA + acylglycerone phosphate (16:0)  (endoplasmic reticulum membrane)
   Genes: SCT1 or GPT2
   Evidence: PMID 22345606
   Note: model.S(1281,1004) curated (PR #222)

187. dihydroxyacetone phosphate acyltransferase (16:1), ER membrane, EC 2.3.1.15, 2.3.1.42
   2 H+ + palmitoleoyl-CoA(4-) + dihydroxyacetone phosphate → CoA + acylglycerone phosphate (16:1)  (endoplasmic reticulum membrane)
   Genes: SCT1 or GPT2
   Evidence: PMID 22345606
   Note: model.S(1281,1005) curated (PR #222)

188. dihydroxyacetone phosphate acyltransferase (18:0), ER membrane, EC 2.3.1.15, 2.3.1.42
   2 H+ + stearoyl-CoA + dihydroxyacetone phosphate → CoA + acylglycerone phosphate (18:0)  (endoplasmic reticulum membrane)
   Genes: GPT2
   Evidence: PMID 22345606
   Note: model.S(1281,1006) curated (PR #222)

189. dihydroxyacetone phosphate acyltransferase (18:1), ER membrane, EC 2.3.1.15, 2.3.1.42
   2 H+ + oleoyl-CoA + dihydroxyacetone phosphate → CoA + acylglycerone phosphate (18:1)  (endoplasmic reticulum membrane)
   Genes: GPT2
   Evidence: PMID 22345606
   Note: model.S(1281,1007) curated (PR #222)

190. glycerol-3-phosphate acyltransferase (16:0), lipid particle, EC 2.3.1.15, 2.3.1.42
   glycerol 3-phosphate [lipid particle] + 2 H+ [endoplasmic reticulum membrane] + palmitoyl-CoA [lipid particle] → CoA [lipid particle] + 1-acyl-sn-glycerol 3-phosphate (16:0) [lipid particle]
   Genes: GPT2
   Evidence: PMID 22345606
   Note: model.S(1281,1008) curated (PR #222)

191. 1-acyl-sn-glycerol-3-phosphate acyltransferase (1-16:0, 2-18:1), lipid particle, EC 2.3.1.51, 3.1.1.3
   oleoyl-CoA + 1-acyl-sn-glycerol 3-phosphate (16:0) → CoA + phosphatidate (1-16:0, 2-18:1)  (lipid particle)
   Genes: SLC1 or TGL4 or TGL5
   Evidence: PMID 22345606

192. glycerol-3-phosphate acyltransferase (16:1), lipid particle, EC 2.3.1.15, 2.3.1.42
   glycerol 3-phosphate [lipid particle] + 2 H+ [endoplasmic reticulum membrane] + palmitoleoyl-CoA(4-) [lipid particle] → CoA [lipid particle] + 1-acyl-sn-glycerol 3-phosphate (16:1) [lipid particle]
   Genes: GPT2
   Evidence: PMID 22345606
   Note: model.S(1281,1009) curated (PR #222)

193. 1-acyl-sn-glycerol-3-phosphate acyltransferase (1-16:1, 2-18:1), lipid particle, EC 2.3.1.51, 3.1.1.3
   oleoyl-CoA + 1-acyl-sn-glycerol 3-phosphate (16:1) → CoA + phosphatidate (1-16:1, 2-18:1)  (lipid particle)
   Genes: SLC1 or TGL4 or TGL5
   Evidence: PMID 22345606

194. glycerol-3-phosphate acyltransferase (18:0), lipid particle, EC 2.3.1.15, 2.3.1.42
   glycerol 3-phosphate [lipid particle] + 2 H+ [endoplasmic reticulum membrane] + stearoyl-CoA [lipid particle] → CoA [lipid particle] + 1-acyl-sn-glycerol 3-phosphate (18:0) [lipid particle]
   Genes: GPT2
   Evidence: PMID 22345606
   Note: model.S(1281,1010) curated (PR #222)

195. 1-acyl-sn-glycerol-3-phosphate acyltransferase (1-18:0, 2-18:1), lipid particle, EC 2.3.1.51, 3.1.1.3
   oleoyl-CoA + 1-acyl-sn-glycerol 3-phosphate (18:0) → CoA + phosphatidate (1-18:0, 2-18:1)  (lipid particle)
   Genes: SLC1 or TGL4 or TGL5
   Evidence: PMID 22345606

196. glycerol-3-phosphate acyltransferase (18:1), lipid particle, EC 2.3.1.15, 2.3.1.42
   glycerol 3-phosphate [lipid particle] + 2 H+ [endoplasmic reticulum membrane] + oleoyl-CoA [lipid particle] → CoA [lipid particle] + 1-acyl-sn-glycerol 3-phosphate (18:1) [lipid particle]
   Genes: GPT2
   Evidence: PMID 22345606
   Note: model.S(1281,1011) curated (PR #222)

197. 1-acyl-sn-glycerol-3-phosphate acyltransferase (1-18:1, 2-18:1), lipid particle, EC 2.3.1.51, 3.1.1.3
   oleoyl-CoA + 1-acyl-sn-glycerol 3-phosphate (18:1) → CoA + phosphatidate (1-18:1, 2-18:1)  (lipid particle)
   Genes: SLC1 or TGL4 or TGL5
   Evidence: PMID 22345606

198. dihydroxyacetone phosphate acyltransferase (16:0), lipid particle, EC 2.3.1.15, 2.3.1.42
   dihydroxyacetone phosphate + 2 H+ + palmitoyl-CoA → CoA + acylglycerone phosphate (16:0)  (lipid particle)
   Genes: GPT2
   Evidence: PMID 22345606
   Note: model.S(605,1012) curated (PR #222)

199. dihydroxyacetone phosphate acyltransferase (16:1), lipid particle, EC 2.3.1.15, 2.3.1.42
   dihydroxyacetone phosphate + 2 H+ + palmitoleoyl-CoA(4-) → CoA + acylglycerone phosphate (16:1)  (lipid particle)
   Genes: GPT2
   Evidence: PMID 22345606
   Note: model.S(605,1013) curated (PR #222)

200. dihydroxyacetone phosphate acyltransferase (18:0), lipid particle, EC 2.3.1.15, 2.3.1.42
   dihydroxyacetone phosphate + 2 H+ + stearoyl-CoA → CoA + acylglycerone phosphate (18:0)  (lipid particle)
   Genes: GPT2
   Evidence: PMID 22345606
   Note: model.S(605,1014) curated (PR #222)

201. dihydroxyacetone phosphate acyltransferase (18:1), lipid particle, EC 2.3.1.15, 2.3.1.42
   dihydroxyacetone phosphate + 2 H+ + oleoyl-CoA → CoA + acylglycerone phosphate (18:1)  (lipid particle)
   Genes: GPT2
   Evidence: PMID 22345606
   Note: model.S(605,1015) curated (PR #222)

202. lysoPA phosphatase (16:0), cytoplasm
   H2O + 1-acyl-sn-glycerol 3-phosphate (16:0) → 2 H+ + phosphate + 1-monoglyceride (16:0)  (cytoplasm)
   Genes: PHM8
   Evidence: PMID 22345606
   Note: model.S(601,1914) curated (PR #222)

203. lysoPA phosphatase (16:1), cytoplasm
   H2O + 1-acyl-sn-glycerol 3-phosphate (16:1) → 2 H+ + phosphate + 1-monoglyceride (16:1)  (cytoplasm)
   Genes: PHM8
   Evidence: PMID 22345606
   Note: model.S(601,1915) curated (PR #222)

204. lysoPA phosphatase (18:0), cytoplasm
   H2O + 1-acyl-sn-glycerol 3-phosphate (18:0) → 2 H+ + phosphate + 1-monoglyceride (18:0)  (cytoplasm)
   Genes: PHM8
   Evidence: PMID 22345606
   Note: model.S(601,1916) curated (PR #222)

205. lysoPA phosphatase (18:1), cytoplasm
   H2O + 1-acyl-sn-glycerol 3-phosphate (18:1) → 2 H+ + phosphate + 1-monoglyceride (18:1)  (cytoplasm)
   Genes: PHM8
   Evidence: PMID 22345606
   Note: model.S(601,1917) curated (PR #222)

206. lysoPA phosphatase (16:0), vacuolar membrane, EC 3.1.3.4, 3.1.3.81
   H2O + 1-acyl-sn-glycerol 3-phosphate (16:0) → phosphate + 2 H+ + 1-monoglyceride (16:0)  (vacuolar membrane)
   Genes: DPP1
   Evidence: PMID 22345606
   Note: model.S(1658,1918) curated (PR #222)

207. lysoPA phosphatase (16:1), vacuolar membrane, EC 3.1.3.4, 3.1.3.81
   H2O + 1-acyl-sn-glycerol 3-phosphate (16:1) → phosphate + 2 H+ + 1-monoglyceride (16:1)  (vacuolar membrane)
   Genes: DPP1
   Evidence: PMID 22345606
   Note: model.S(1658,1919) curated (PR #222)

208. lysoPA phosphatase (18:0), vacuolar membrane, EC 3.1.3.4, 3.1.3.81
   H2O + 1-acyl-sn-glycerol 3-phosphate (18:0) → phosphate + 2 H+ + 1-monoglyceride (18:0)  (vacuolar membrane)
   Genes: DPP1
   Evidence: PMID 22345606
   Note: model.S(1658,1920) curated (PR #222)

209. lysoPA phosphatase (18:1), vacuolar membrane, EC 3.1.3.4, 3.1.3.81
   H2O + 1-acyl-sn-glycerol 3-phosphate (18:1) → phosphate + 2 H+ + 1-monoglyceride (18:1)  (vacuolar membrane)
   Genes: DPP1
   Evidence: PMID 22345606
   Note: model.S(1658,1921) curated (PR #222)

210. lysoPA phosphatase (16:0), Golgi membrane, EC 3.1.3.-, 3.1.3.4
   H2O + 1-acyl-sn-glycerol 3-phosphate (16:0) → phosphate + 2 H+ + 1-monoglyceride (16:0)  (Golgi membrane)
   Genes: LPP1
   Evidence: PMID 22345606
   Note: model.S(1640,1922) curated (PR #222)

211. lysoPA phosphatase (16:1), Golgi membrane, EC 3.1.3.-, 3.1.3.4
   H2O + 1-acyl-sn-glycerol 3-phosphate (16:1) → phosphate + 2 H+ + 1-monoglyceride (16:1)  (Golgi membrane)
   Genes: LPP1
   Evidence: PMID 22345606
   Note: model.S(1640,1923) curated (PR #222)

212. lysoPA phosphatase (18:0), Golgi membrane, EC 3.1.3.-, 3.1.3.4
   H2O + 1-acyl-sn-glycerol 3-phosphate (18:0) → phosphate + 2 H+ + 1-monoglyceride (18:0)  (Golgi membrane)
   Genes: LPP1
   Evidence: PMID 22345606
   Note: model.S(1640,1924) curated (PR #222)

213. lysoPA phosphatase (18:1), Golgi membrane, EC 3.1.3.-, 3.1.3.4
   H2O + 1-acyl-sn-glycerol 3-phosphate (18:1) → phosphate + 2 H+ + 1-monoglyceride (18:1)  (Golgi membrane)
   Genes: LPP1
   Evidence: PMID 22345606
   Note: model.S(1640,1925) curated (PR #222)

214. DAG lipase (1-16:0, 2-18:1), mitochondrion, EC 3.1.1.3
   H2O + diglyceride (1-16:0, 2-18:1) → H+ + 1-monoglyceride (16:0) + oleate  (mitochondrion)
   Genes: TGL2
   Evidence: PMID 22345606

215. DAG lipase (1-16:1, 2-18:1), mitochondrion, EC 3.1.1.3
   H2O + diglyceride (1-16:1, 2-18:1) → H+ + oleate + 1-monoglyceride (16:1)  (mitochondrion)
   Genes: TGL2
   Evidence: PMID 22345606

216. DAG lipase (1-18:0, 2-18:1), mitochondrion, EC 3.1.1.3
   H2O + diglyceride (1-18:0, 2-18:1) → H+ + oleate + 1-monoglyceride (18:0)  (mitochondrion)
   Genes: TGL2
   Evidence: PMID 22345606

217. DAG lipase (1-18:1, 2-18:1), mitochondrion, EC 3.1.1.3
   H2O + diglyceride (1-18:1, 2-18:1) → H+ + oleate + 1-monoglyceride (18:1)  (mitochondrion)
   Genes: TGL2
   Evidence: PMID 22345606

218. PC phospholipase A2 (1-16:0, 2-16:1), lipid particle, EC 3.1.1.3
   H2O + phosphatidylcholine (1-16:0, 2-16:1) → H+ + palmitoleate + 1-acylglycerophosphocholine (16:0)  (lipid particle)
   Genes: TGL4
   Evidence: PMID 22345606

219. PC phospholipase A2 (1-16:1, 2-16:1), lipid particle, EC 3.1.1.3
   H2O + phosphatidylcholine (1-16:1, 2-16:1) → H+ + palmitoleate + 1-acylglycerophosphocholine (16:1)  (lipid particle)
   Genes: TGL4
   Evidence: PMID 22345606

220. PC phospholipase A2 (1-18:0, 2-16:1), lipid particle, EC 3.1.1.3
   H2O + phosphatidylcholine (1-18:0, 2-16:1) → H+ + palmitoleate + 1-acylglycerophosphocholine (18:0)  (lipid particle)
   Genes: TGL4
   Evidence: PMID 22345606

221. PC phospholipase A2 (1-18:1, 2-16:1), lipid particle, EC 3.1.1.3
   H2O + phosphatidylcholine (1-18:1, 2-16:1) → H+ + palmitoleate + 1-acylglycerophosphocholine (18:1)  (lipid particle)
   Genes: TGL4
   Evidence: PMID 22345606

222. PC phospholipase A2 (1-16:0, 2-18:1), lipid particle, EC 3.1.1.3
   H2O + phosphatidylcholine (1-16:0, 2-18:1) → H+ + oleate + 1-acylglycerophosphocholine (16:0)  (lipid particle)
   Genes: TGL4
   Evidence: PMID 22345606

223. PC phospholipase A2 (1-16:1, 2-18:1), lipid particle, EC 3.1.1.3
   H2O + phosphatidylcholine (1-16:1, 2-18:1) → H+ + oleate + 1-acylglycerophosphocholine (16:1)  (lipid particle)
   Genes: TGL4
   Evidence: PMID 22345606

224. PC phospholipase A2 (1-18:0, 2-18:1), lipid particle, EC 3.1.1.3
   H2O + phosphatidylcholine (1-18:0, 2-18:1) → H+ + oleate + 1-acylglycerophosphocholine (18:0)  (lipid particle)
   Genes: TGL4
   Evidence: PMID 22345606

225. PC phospholipase A2 (1-18:1, 2-18:1), lipid particle, EC 3.1.1.3
   H2O + phosphatidylcholine (1-18:1, 2-18:1) → H+ + oleate + 1-acylglycerophosphocholine (18:1)  (lipid particle)
   Genes: TGL4
   Evidence: PMID 22345606

226. PE phospholipase A2 (1-16:0, 2-16:1), lipid particle, EC 3.1.1.3
   H2O + phosphatidylethanolamine (1-16:0, 2-16:1) → H+ + palmitoleate + 1-acylglycerophosphoethanolamine (16:0)  (lipid particle)
   Genes: TGL4
   Evidence: PMID 22345606

227. lysoPE (1-16:0) oleoyl-CoA acyltransferase, lipid particle, EC 3.1.1.3
   oleoyl-CoA + 1-acylglycerophosphoethanolamine (16:0) → CoA + phosphatidylethanolamine (1-16:0, 2-18:1)  (lipid particle)
   Genes: TGL3
   Evidence: PMID 20016004

228. PE phospholipase A2 (1-16:0, 2-18:1), lipid particle, EC 3.1.1.3
   H2O + phosphatidylethanolamine (1-16:0, 2-18:1) → H+ + oleate + 1-acylglycerophosphoethanolamine (16:0)  (lipid particle)
   Genes: TGL4
   Evidence: PMID 22345606